Citrate cycle (TCA cycle) in Butyribacter intestini
Subsystem of 1703332.0 (lanl/friendlyNets), a genome-scale metabolic model of Butyribacter intestini. It holds 6 reactions and 6 genes.
The model file names no subsystems; reactions are grouped by the subsystem or pathway that their identifiers have in BiGG, VMH, KEGG or MetaCyc, so a group may be only a fragment of its pathway.

- L-Malate <-> H2O + Fumarate in the cytosol. (S)-malate hydro-lyase (fumarate-forming) (EC 4.2.1.2), encoded by WP_055946610.1 or WP_055946613.1.
- Isocitrate + NADP <-> NADPH + H+ + Oxalosuccinate in the cytosol. Isocitrate:NADP+ oxidoreductase (decarboxylating) (EC 1.1.1.42), encoded by WP_055942925.1.
- Oxalosuccinate + H+ -> 2-Oxoglutarate + CO2 in the cytosol. oxalosuccinate carboxy-lyase (2-oxoglutarate-forming) (EC 1.1.1.42, 4.1.1.-), encoded by WP_055942925.1.
- Isocitrate <-> cis-Aconitate + H2O in the cytosol. isocitrate hydro-lyase (cis-aconitate-forming) (EC 4.2.1.3), encoded by WP_055942025.1.
- Citrate <-> H2O + cis-Aconitate in the cytosol. citrate hydro-lyase (cis-aconitate-forming) (EC 4.2.1.3, 4.2.1.4), encoded by WP_055942025.1.
- H2O + Acetyl-CoA + Oxaloacetate -> CoA + H+ + Citrate in the cytosol. acetyl-CoA:oxaloacetate C-acetyltransferase (thioester-hydrolysing) (EC 2.3.3.1, 2.3.3.16, 2.3.3.3), encoded by WP_270467200.1 or WP_055943879.1.

Genes: WP_055942925.1, WP_055946610.1, WP_055946613.1, WP_055942025.1, WP_270467200.1, WP_055943879.1